One subsystem of Results_151012_ethanol_0.25_iMM904_NADcorrected_1127_FTHFLm_YPEtoh (tlawrence3/Tasmanian-Devil), a genome-scale metabolic model of Saccharomyces cerevisiae S288C: 8 reactions and 9 genes.
The model file names no subsystems; reactions are grouped by the subsystem or pathway that their identifiers have in BiGG, VMH, KEGG or MetaCyc, so a group may be only a fragment of its pathway.

1. Glucose 6 phosphate dehydrogenase  endoplasmic reticulum, EC 1.1.1.363, 1.1.1.49
   D Glucose 6 phosphate + NADP+ → 6 phospho D glucono 1 5 lactone + H + Nicotinamide adenine dinucleotide phosphate reduced  (endoplasmic reticulum)

2. Ribose-5-phosphate isomerase, EC 5.3.1.6
   alpha D Ribose 5 phosphate ⇌ D Ribulose 5 phosphate  (cytosol)
   Genes: RKI1

3. Ribulose 5-phosphate 3-epimerase, EC 5.1.3.1
   D Ribulose 5 phosphate ⇌ D Xylulose 5 phosphate  (cytosol)
   Genes: RPE1

4. Transketolase, EC 2.2.1.1
   alpha D Ribose 5 phosphate + D Xylulose 5 phosphate ⇌ Glyceraldehyde 3 phosphate + Sedoheptulose 7 phosphate  (cytosol)
   Genes: TKL2 or TKL1

5. Transaldolase, EC 2.2.1.2
   Glyceraldehyde 3 phosphate + Sedoheptulose 7 phosphate ⇌ D Erythrose 4 phosphate + D Fructose 6 phosphate  (cytosol)
   Genes: TAL1 or NQM1

6. Sedoheptulose 1,7-bisphosphate D-glyceraldehyde-3-phosphate-lyase, EC 4.1.2, 4.1.2.13
   Sedoheptulose 1 7 bisphosphate ⇌ Dihydroxyacetone_phosphate + D Erythrose 4 phosphate  (cytosol)
   Genes: FBA1

7. Transketolase, EC 2.2.1.1
   D Erythrose 4 phosphate + D Xylulose 5 phosphate ⇌ D Fructose 6 phosphate + Glyceraldehyde 3 phosphate  (cytosol)
   Genes: TKL1 or TKL2

8. Phosphofructokinase (s7p), EC 2.7.1, 2.7.1.11
   ATP + Sedoheptulose 7 phosphate → ADP + H + Sedoheptulose 1 7 bisphosphate  (cytosol)
   Genes: PFK1 and PFK2

Genes: FBA1, PFK1, PFK2, RPE1, RKI1, TAL1, NQM1, TKL2, TKL1

Subsystem: Pentose phosphate pathway